Phenylalanine metabolism in Lactobacillus paracasei subsp. paracasei 8700:2
Subsystem of AGORA 1.03 Lactobacillus paracasei subsp. paracasei 8700:2, a genome-scale metabolic model of Lactobacillus paracasei subsp. paracasei 8700:2. It holds 3 reactions and 6 genes.

- L-Arogenate + Oxaloacetate <=> L-aspartate(1-) + Prephenate in the cytosol. L-arogenate:2-oxoglutarate aminotransferase, encoded by 537973.8.peg.2164 or 537973.8.peg.2829 or 537973.8.peg.70 or 537973.8.peg.80.
- 2-Oxoglutarate + L-phenylalanine <=> L-glutamate(1-) + keto-phenylpyruvate in the cytosol. Phenylalanine Transaminase (EC 2.6.1.1, 2.6.1.5, 2.6.1.57), encoded by 537973.8.peg.70 or 537973.8.peg.80.
- 3-Dehydroshikimate + proton + Nicotinamide adenine dinucleotide phosphate - reduced <=> Nicotinamide adenine dinucleotide phosphate + Shikimate in the cytosol. shikimate dehydrogenase (EC 1.1.1.25, 1.1.1.282), encoded by 537973.8.peg.2522 and 537973.8.peg.2524.

Genes: 537973.8.peg.2164, 537973.8.peg.2829, 537973.8.peg.70, 537973.8.peg.80, 537973.8.peg.2522, 537973.8.peg.2524